267671.5 (emmamglass/PATHGENN): Pentose phosphate pathway
Organism: Leptospira interrogans serovar Copenhageni str. Fiocruz L1-130
11 reactions and 16 genes.
The model file names no subsystems; reactions are grouped by the subsystem or pathway that their identifiers have in BiGG, VMH, KEGG or MetaCyc, so a group may be only a fragment of its pathway.
The model names genes by KEGG entries, such as rba:RB10127. These are probably homologs, not this organism's own genes.

1. D-glucose:ubiquinone oxidoreductase, EC 1.1.5.2
   Q + ALPHA-D-GLUCOSE ⇌ Gluconolactone + QH2  (cytosol)
   Genes: rba:RB10127 or lby:Lbys_1799

2. D-Glucono-1,5-lactone lactonohydrolase, EC 3.1.1.17
   H2O + Gluconolactone ⇌ GLCN + H+  (cytosol)
   Genes: psl:Psta_4204

3. Phosphoglucomutase, EC 5.4.2.2, 5.4.2.7
   Ribose 1-phosphate ⇌ alpha-D-Ribose 5-phosphate  (cytosol)
   Genes: lis:LIL_11890 or salx:SALLE_v1c03860

4. Transketolase, EC 2.2.1.1
   D-Xylulose5-phosphate + alpha-D-Ribose 5-phosphate ⇌ Glyceraldehyde3-phosphate + Sedoheptulose7-phosphate  (cytosol)
   Genes: lic:LIC_12195 or lic:LIC_12194 or lil:LA_2632 or lil:LA_3219

5. D-Fructose 6-phosphate:D-glyceraldehyde-3-phosphate glycolaldehyde transferase, EC 2.2.1.1
   D-Xylulose5-phosphate + D-Erythrose4-phosphate ⇌ Glyceraldehyde3-phosphate + 6-O-phosphonato-beta-D-fructofuranose  (cytosol)
   Genes: lic:LIC_12195 or lic:LIC_12194 or lil:LA_2632 or lil:LA_3219

6. Transaldolase, EC 2.2.1.2
   Glyceraldehyde3-phosphate + Sedoheptulose7-phosphate ⇌ D-fructose-6-phosphate + D-Erythrose4-phosphate  (cytosol)
   Genes: lil:LA_2286

7. 6-Phosphogluconolactonase, EC 3.1.1.31
   6-phospho-D-glucono-1-5-lactone + H2O ⇌ 6-Phospho-D-gluconate + H+  (cytosol)
   Genes: mbah:HYN46_07285 or lic:LIC_12161

8. ATP:(R)-glycerate 2-phosphotransferase, EC 2.7.1.-, 2.7.1.165, 2.7.1.31
   ATP + Glycerate ⇌ ADP + H+ + 2-Phospho-D-glycerate  (cytosol)
   Genes: lil:LA_2527

9. 5-phosphoribose isomerase, EC 5.3.1.6
   ribose-5-phosphate ⇌ D-Ribulose5-phosphate  (cytosol)
   Genes: lil:LA_0369

10. Erythrose-4-Phosphate Epimerase, EC 5.1.3.1
   D-Ribulose5-phosphate ⇌ D-Xylulose5-phosphate  (cytosol)
   Genes: lic:LIC_11554

11. 5-phosphoribose pyrophosphorylase, EC 2.7.6.1
   ATP + ribose-5-phosphate ⇌ AMP + H+ + PRPP  (cytosol)
   Genes: lic:LIC_10429